Methionine and cysteine metabolism in Actinobacillus pleuropneumoniae serovar 12 str 1096
Subsystem of AGORA2 Actinobacillus pleuropneumoniae serovar 12 str 1096, a genome-scale metabolic model of Actinobacillus pleuropneumoniae serovar 12 str 1096, version 2.01. It holds 29 reactions and 36 genes.

reaction | equation | compartment | EC | gene rule | PMID
HSERTA: homoserine O-trans-acetylase | Acetyl-CoA + L-homoserine <-> O-Acetyl-L-homoserine + Coenzyme A | cytosol | 2.3.1.31 | 754261.3.493.peg | -
AHSERL2: O-acetylhomoserine (thiol)-lyase | O-Acetyl-L-homoserine + Hydrogen sulfide -> Acetate + proton + L-homocysteine | cytosol | 2.5.1.49 | 754261.3.728.peg | -
AHSERL3: O-Acetyl-L-homoserine acetate-lyase | O-Acetyl-L-homoserine + Reduced thioredoxin + thiosulfate(2-) <-> Acetate + proton + L-homocysteine + Sulfite + Oxidized thioredoxin | cytosol | 2.5.1.49 | APPSER12_RS03535 | -
CYSS3r: cysteine synthase (Thiosulfate) | O-Acetyl-L-serine + Reduced thioredoxin + thiosulfate(2-) <-> Acetate + L-cysteine + proton + Sulfite + Oxidized thioredoxin | cytosol | 2.5.1.47 | APPSER12_RS01375 | -
CYSDS: Cysteine Desulfhydrase | L-cysteine + Water -> Hydrogen sulfide + Ammonium + Pyruvate | cytosol | 4.4.1.1 | APPSER12_RS01765 or WP_005614580.1 | -
CYSS: cysteine synthase | O-Acetyl-L-serine + Hydrogen sulfide -> Acetate + L-cysteine + proton | cytosol | 2.5.1.47 | 754261.3.281_5.peg | -
CYSTA: Cysteine Transaminase | 2-Oxoglutarate + L-cysteine <-> L-glutamate + 3-mercaptopyruvate | cytosol | 2.6.1.1, 2.6.1.3 | WP_005602237.1 | -
HMR_6515: 3-Mercaptopyruvate:Cyanide Sulfurtransferase | 3-mercaptopyruvate + Sulfite -> Pyruvate + thiosulfate(2-) | cytosol | 2.8.1.2 | APPSER12_RS00730 or WP_005603309.1 | -
SLBSL: 3-sulfolactate bisulfite-lyase | 3-Sulfolactate <-> proton + Pyruvate + Sulfite | cytosol | - | WP_012478300.1 or APPSER12_RS01050 | -
MCLOR: 3-Mercaptolactate:NAD+ Oxidoreductase | 3-Mercaptolactate + Nicotinamide adenine dinucleotide <-> proton + 3-mercaptopyruvate + Nicotinamide adenine dinucleotide - reduced | cytosol | 1.1.1.27 | APPSER12_RS09445 | -
MCPST: 3-Mercaptopyruvate Sulfurtransferase | hydrogen cyanide + 3-mercaptopyruvate -> proton + Pyruvate + thiocyanate | cytosol | 2.8.1.2 | APPSER12_RS00730 or WP_005603309.1 | -
METB1: O-Acetyl-L-homoserine succinate-lyase (adding cysteine) | O-Acetyl-L-homoserine + L-cysteine -> Acetate + L-cystathionine + proton | cytosol | 2.5.1.48 | 754261.3.708.peg | -
CYSTL: cystathionine b-lyase | L-cystathionine + Water -> L-homocysteine + Ammonium + Pyruvate | cytosol | 4.4.1.8 | 754261.3.364_18.peg | -
CYSTS: Cystathionine Beta-Synthase | L-homocysteine + L-serine -> L-cystathionine + Water | cytosol | 4.2.1.22 | 754261.3.281_5.peg | -
SHSL1r: O-succinylhomoserine lyase reversible | L-cysteine + O-Succinyl-L-homoserine <-> L-cystathionine + proton + Succinate | cytosol | 4.2.99.9 | APPSER12_RS03440 or WP_043990896.1 | -
HCYSMT: homocysteine S-methyltransferase | S-Adenosyl-L-methionine + L-homocysteine -> S-Adenosyl-L-homocysteine + proton + L-methionine | cytosol | 2.1.1.10 | 754261.3.1127.peg | -
5MTHCYST: Methyltransferase | 5 Methyltetrahydropteroyltri L glutamate + S-Adenosyl-L-homocysteine + proton <-> S-Adenosyl-L-methionine + Tetrahydropteroyltri L glutamate | cytosol | 2.1.1.- | APPSER12_RS05920 or WP_005615503.1 | -
AMTH3A3CPT: S-adenosyl-L-methionine:S-adenosyl-L-methionine 3-amino-3-carboxypropyltransferase | 3 S-Adenosyl-L-methionine <-> 3 5-Methylthioadenosine + 4 proton + Nicotianamine | cytosol | - | APPSER12_RS01375 | -
AHCYSNS_r: S-adenosylhomocysteine nucleosidase reversible | S-Adenosyl-L-homocysteine + Water <-> Adenine + S-Ribosyl-L-homocysteine | cytosol | 3.2.2.9 | APPSER12_RS08350 and APPSER12_RS08350 | -
RHCCE: S-ribosylhomocysteine cleavage enzyme | S-Ribosyl-L-homocysteine -> 4,5-dihydroxy-2,3-pentanedione + L-homocysteine | cytosol | 4.4.1.21 | APPSER12_RS06185 or luxS [WP_005598178.1] | -
HCYSMT2: Homocysteine Methyltransferase | L-homocysteine + S-Methyl-L-methionine -> proton + 2 L-methionine | cytosol | 2.1.1.10 | WP_005615431.1 or APPSER12_RS05510 | -
METAT: Methionine Adenosyltransferase | ATP + Water + L-methionine -> S-Adenosyl-L-methionine + hydrogenphosphate + Diphosphate | cytosol | 2.5.1.6 | APPSER12_RS05505 | -
METSOXR1r: L-methionine-S-oxide reductase, reversible | L-Methionine Sulfoxide + Reduced thioredoxin <-> Water + L-methionine + Oxidized thioredoxin | cytosol | 1.8.4.13, 1.8.4.14 | APPSER12_RS05240 | -
MTHPTGHM: 5 methyltetrahydropteroyltriglutamate homocysteine S methyltransferase | 5 Methyltetrahydropteroyltri L glutamate + L-homocysteine -> L-methionine + Tetrahydropteroyltri L glutamate | cytosol | 2.1.1.14 | 754261.3.1203_18.peg or 754261.3.362_20.peg or 754261.3.363_20.peg or 754261.3.901_20.peg | -
SHSL2: O-succinylhomoserine lyase (H2S), irreversible | Hydrogen sulfide + O-Succinyl-L-homoserine -> proton + L-homocysteine + Succinate | cytosol | 4.2.99.9 | APPSER12_RS03535 | -
RE3009C | Phosphoadenosine phosphosulfate + Reduced thioredoxin -> 2 proton + adenosine 3,5-bismonophosphate(4-) + Sulfite + Oxidized thioredoxin | cytosol | - | (APPSER12_RS09415 and APPSER12_RS09415) or WP_043995363.1 | -
SERATi: Serine acetyltransferase (EC 2.3.1.30) | Acetyl-CoA + L-serine -> O-Acetyl-L-serine + Coenzyme A | cytosol | 2.3.1.30 | 754261.3.1552_1.peg or 754261.3.955_2.peg | -
SHSL4: O-succinylhomoserine lyase (elimination) | Water + O-Succinyl-L-homoserine -> 2-Oxobutanoate + proton + Ammonium + Succinate | cytosol | - | APPSER12_RS03440 or WP_043990896.1 | -
r0060: L-Serine Ammonia-Lyase Ec:4.3.1.17 | L-serine -> Ammonium + Pyruvate | cytosol | 4.3.1.17 | APPSER12_RS04435 and APPSER12_RS04435 | -